One subsystem of YL44 (AGStecher/OMM12-Resource), a genome-scale metabolic model of Akkermansia muciniphila: 4 reactions and 1 gene.

reaction | equation | compartment | EC | gene rule | PMID
hydrogen-peroxide:hydrogen-peroxide oxidoreductase | 2 H2O2 => 2 H2O + O2 | cytosol | 1.11.1.6, 1.11.1.21 | QQR34146_1 | -
methanol:hydrogen-peroxide oxidoreductase | H2O2 + Methanol => 2 H2O + Formaldehyde | cytosol | 1.11.1.6, 1.11.1.21 | QQR34146_1 | -
Hydorogen-peroxide:hydrogen-peroxide oxidoreductase | 3 O2 + 2 3-Hydroxyanthranilate => 3 H2O2 + Cinnavalininate | cytosol | 1.11.1.6 | QQR34146_1 | -
Hydorogen-peroxide:hydrogen-peroxide oxidoreductase | 4 O2 + 2 3-Hydroxyanthranilate => 2 H+ + 2 H2O2 + Cinnavalininate + 2 O2- | cytosol | 1.11.1.6, 1.11.1.21 | QQR34146_1 | -

Subsystem: ethanol degradation IV